Pyrimidine metabolism in [Clostridium] nexile DSM 1787
Subsystem of . (ModelSEED/MicrobiomeNotebooks), a genome-scale metabolic model of [Clostridium] nexile DSM 1787. It holds 47 reactions and 33 genes.
The model file names no subsystems; reactions are grouped by the subsystem or pathway that their identifiers have in BiGG, VMH, KEGG or MetaCyc, so a group may be only a fragment of its pathway.

reaction | equation | compartment | EC | gene rule | PMID
ATP:CMP phosphotransferase | ATP + CMP + H+ <-> ADP + CDP | cytosol | 2.7.4.14, 2.7.4.25 | IDEEIE_08130 or IDEEIE_09205 or IDEEIE_17470 | -
2'-Deoxycytidine diphosphate:oxidized-thioredoxin 2'-oxidoreductase | CDP + trdrd -> H2O + dCDP + trdox | cytosol | 1.17.4.1 | IDEEIE_07090 and IDEEIE_07095 | -
ATP:dCMP phosphotransferase | ATP + H+ + dCMP <-> ADP + dCDP | cytosol | 2.7.4.14, 2.7.4.25 | IDEEIE_08130 or IDEEIE_09205 or IDEEIE_17470 | -
dCTP:cytidine 5'-phosphotransferase | dCTP + Cytidine <-> CMP + H+ + dCDP | cytosol | 2.7.1.48 | IDEEIE_07210 or IDEEIE_10695 | -
dCTP:uridine 5'-phosphotransferase | Uridine + dCTP <-> H+ + UMP + dCDP | cytosol | 2.7.1.48 | IDEEIE_07210 or IDEEIE_10695 | -
dATP:uridine 5'-phosphotransferase | dATP + Uridine <-> H+ + UMP + dADP | cytosol | 2.7.1.48 | IDEEIE_07210 or IDEEIE_10695 | -
dGTP:uridine 5'-phosphotransferase | dGTP + Uridine <-> H+ + UMP + dGDP | cytosol | 2.7.1.48 | IDEEIE_07210 or IDEEIE_10695 | -
ATP:UMP phosphotransferase | ATP + H+ + UMP <-> ADP + UDP | cytosol | 2.7.4.14, 2.7.4.22, 2.7.4.4 | IDEEIE_07295 | -
dUTP:uridine 5'-phosphotransferase | Uridine + dUTP <-> H+ + UMP + dUDP | cytosol | 2.7.1.48 | IDEEIE_07210 or IDEEIE_10695 | -
ITP:uridine 5'-phosphotransferase | ITP + Uridine <-> H+ + IDP + UMP | cytosol | 2.7.1.48 | IDEEIE_07210 | -
ITP:cytidine 5'-phosphotransferase | ITP + Cytidine <-> CMP + H+ + IDP | cytosol | 2.7.1.48 | IDEEIE_07210 | -
dUTP:cytidine 5'-phosphotransferase | dUTP + Cytidine <-> CMP + H+ + dUDP | cytosol | 2.7.1.48 | IDEEIE_07210 or IDEEIE_10695 | -
ATP:dUMP phosphotransferase | ATP + H+ + dUMP <-> ADP + dUDP | cytosol | 2.7.4.4, 2.7.4.9 | IDEEIE_16730 | -
dGTP:cytidine 5'-phosphotransferase | dGTP + Cytidine <-> CMP + H+ + dGDP | cytosol | 2.7.1.48 | IDEEIE_07210 or IDEEIE_10695 | -
dATP:cytidine 5'-phosphotransferase | dATP + Cytidine <-> CMP + H+ + dADP | cytosol | 2.7.1.48 | IDEEIE_07210 or IDEEIE_10695 | -
NADPH:oxidized-thioredoxin oxidoreductase | NADPH + H+ + trdox <-> NADP + trdrd | cytosol | 1.6.4.5, 1.8.1.9 | IDEEIE_05350 or IDEEIE_05595 | -
2'-Deoxyuridine 5'-triphosphate:oxydized-thioredoxin 2'-oxidoreductase | CTP + trdrd -> H2O + dCTP + trdox | cytosol | 1.17.4.2 | IDEEIE_04660 or IDEEIE_10790 | -
2'-Deoxyuridine 5'-triphosphate:oxydized-thioredoxin 2'-oxidoreductase | UTP + trdrd -> H2O + dUTP + trdox | cytosol | 1.17.4.2 | IDEEIE_04660 or IDEEIE_10790 | -
dUTP nucleotidohydrolase | H2O + dUTP -> PPi + 2 H+ + dUMP | cytosol | 3.6.1.19, 3.6.1.23 | IDEEIE_10780 | -
5,10-Methylenetetrahydrofolate:dUMP C-methyltransferase | 5-10-Methylenetetrahydrofolate + dUMP -> dTMP + Dihydrofolate | cytosol | 2.1.1.45 | IDEEIE_06705 | -
ATP:dTMP phosphotransferase | ATP + H+ + dTMP <-> ADP + dTDP | cytosol | 2.7.4.12, 2.7.4.13, 2.7.4.9 | IDEEIE_16730 | -
ATP:dTDP phosphotransferase | ATP + dTDP -> ADP + TTP | cytosol | 2.7.4.6 | - | -
dTTP:uridine 5'-phosphotransferase | Uridine + TTP -> H+ + UMP + dTDP | cytosol | 2.7.1.48 | IDEEIE_07210 or IDEEIE_10695 | -
dTTP:cytidine 5'-phosphotransferase | TTP + Cytidine -> CMP + H+ + dTDP | cytosol | 2.7.1.48 | IDEEIE_07210 or IDEEIE_10695 | -
2'-Deoxyuridine 5'-diphosphate:oxidized-thioredoxin 2'-oxidoreductase | UDP + trdrd -> H2O + dUDP + trdox | cytosol | 1.17.4.1 | IDEEIE_07090 and IDEEIE_07095 | -
dCMP aminohydrolase | H2O + H+ + dCMP -> NH3 + dUMP | cytosol | 3.5.4.12 | IDEEIE_17260 | -
(S)-Dihydroorotate amidohydrolase | H2O + S-Dihydroorotate <-> H+ + N-Carbamoyl-L-aspartate | cytosol | 3.5.2.3 | IDEEIE_13590 | -
GTP:cytidine 5'-phosphotransferase | GTP + Cytidine -> GDP + CMP + H+ | cytosol | 2.7.1.-, 2.7.1.48 | IDEEIE_07210 | -
P1,P4-bis(5'-uridyl)-tetraphosphate uridylohydrolase | H2O + UppppU -> UTP + H+ + UMP | cytosol | 3.6.1.17 | IDEEIE_16850 | -
UTP:uridine 5'-phosphotransferase | UTP + Uridine -> UDP + H+ + UMP | cytosol | 2.7.1.48 | IDEEIE_07210 or IDEEIE_10695 | -
UTP:L-glutamine amido-ligase (ADP-forming) | H2O + ATP + L-Glutamine + UTP -> ADP + Phosphate + L-Glutamate + CTP + 2 H+ | cytosol | 6.3.4.2 | IDEEIE_00880 | -
UTP:ammonia ligase(ADP-forming) | ATP + NH3 + UTP -> ADP + Phosphate + CTP + 2 H+ | cytosol | 6.3.4.2 | IDEEIE_00880 | -
UTP:cytidine 5'-phosphotransferase | UTP + Cytidine -> UDP + CMP + H+ | cytosol | 2.7.1.48 | IDEEIE_07210 | -
hydrogen-carbonate:L-glutamine amido-ligase (ADP-forming, carbamate-phosphorylating) | H2O + 2 ATP + L-Glutamine + H2CO3 -> 2 ADP + Phosphate + L-Glutamate + 2 H+ + Carbamoylphosphate | cytosol | 6.3.5.5 | (IDEEIE_00240 or IDEEIE_00865) and IDEEIE_00870 | -
Carbamoyl-phosphate:L-aspartate carbamoyltransferase | L-Aspartate + Carbamoylphosphate -> Phosphate + H+ + N-Carbamoyl-L-aspartate | cytosol | 2.1.3.2 | IDEEIE_10330 or IDEEIE_10335 | -
ATP:cytidine 5'-phosphotransferase | ATP + Cytidine -> ADP + CMP + H+ | cytosol | 2.7.1.-, 2.7.1.213, 2.7.1.48 | IDEEIE_07210 | -
(S)-dihydroorotate:NAD+ oxidoreductase | NAD + S-Dihydroorotate <-> NADH + H+ + Orotate | cytosol | 1.3.1.14, 1.3.3.2 | IDEEIE_13580 or IDEEIE_13575 | -
Orotidine-5'-phosphate:diphosphate phospho-alpha-D-ribosyl-transferase | PRPP + Orotate -> PPi + H+ + Orotidylic acid | cytosol | 2.4.2.10 | IDEEIE_04550 | -
orotidine-5'-phosphate carboxy-lyase (UMP-forming) | H+ + Orotidylic acid -> CO2 + UMP | cytosol | 4.1.1.23 | IDEEIE_13585 | -
Deoxycytidine aminohydrolase | H2O + H+ + Deoxycytidine -> NH3 + Deoxyuridine | cytosol | 3.5.4.14, 3.5.4.5 | IDEEIE_00080 or IDEEIE_17260 | -
deoxyuridine:orthophosphate 2-deoxy-D-ribosyltransferase | Phosphate + Deoxyuridine <-> Uracil + deoxyribose-1-phosphate | cytosol | 2.4.2.1, 2.4.2.23, 2.4.2.3 | IDEEIE_00105 | -
UMP:diphosphate phospho-alpha-D-ribosyltransferase | Uracil + PRPP -> PPi + H+ + UMP | cytosol | 2.4.2.9 | IDEEIE_16015 or IDEEIE_17265 | -
Uridine:phosphate alpha-D-ribosyltransferase | Phosphate + Uridine <-> Uracil + Ribose 1-phosphate | cytosol | 2.4.2.2, 2.4.2.3 | IDEEIE_00070 | -
Cytidine aminohydrolase | H2O + H+ + Cytidine -> NH3 + Uridine | cytosol | 3.5.4.5 | IDEEIE_00080 or IDEEIE_17260 | -
GTP:uridine 5'-phosphotransferase | GTP + Uridine -> GDP + H+ + UMP | cytosol | 2.7.1.48 | IDEEIE_07210 | -
ATP:uridine 5'-phosphotransferase | ATP + Uridine -> ADP + H+ + UMP | cytosol | 2.7.1.48 | IDEEIE_07210 | -
ATP:UDP phosphotransferase | ATP + UDP -> ADP + UTP | cytosol | 2.7.4.6 | - | -

Genes: IDEEIE_08130, IDEEIE_09205, IDEEIE_17470, IDEEIE_07210, IDEEIE_10695, IDEEIE_04660, IDEEIE_10790, IDEEIE_13585, IDEEIE_17260, IDEEIE_04550, IDEEIE_13590, IDEEIE_16015, IDEEIE_17265, IDEEIE_00880, IDEEIE_10330, IDEEIE_10335, IDEEIE_16850, IDEEIE_00240, IDEEIE_00865, IDEEIE_00870, IDEEIE_00070, IDEEIE_13580, IDEEIE_13575, IDEEIE_16730, IDEEIE_00080, IDEEIE_07090, IDEEIE_07095, IDEEIE_07295, IDEEIE_00105, IDEEIE_10780, IDEEIE_05350, IDEEIE_05595, IDEEIE_06705